Riboflavin metabolism in Aliivibrio salmonicida
Subsystem of Aliivibrio_salmonicida_A_NWS_MAG_00012_testmultiplegenomes (TheMEMOLab/SalmonMicrobialGenomeAtlas_SMGA), a genome-scale metabolic model of Aliivibrio salmonicida. It holds 9 reactions and 5 genes.
The model file names no subsystems; reactions are grouped by the subsystem or pathway that their identifiers have in BiGG, VMH, KEGG or MetaCyc, so a group may be only a fragment of its pathway.

1. GTP 7 8 8 9 dihydrolase diphosphate forming, EC 3.5.4.25
   3 H2O + GTP → 3 H+ + Diphosphate + Formate + 2 5 Diamino 6 hydroxy 4 5 phosphoribosylamino pyrimidine  (cytosol)
   Genes: Aliivibrio_salmonicida_A_NWS_MAG_00012__testmultiplegenomes.RAST.CDS.1542

2. 2 5 Diamino 6 hydroxy 4 5 phosphoribosylamino pyrimidine 2 aminohydrolase, EC 3.5.4.26
   H2O + H+ + 2 5 Diamino 6 hydroxy 4 5 phosphoribosylamino pyrimidine → Ammonium + 5-Amino-6-(5'-phosphoribosylamino)uracil  (cytosol)
   Genes: Aliivibrio_salmonicida_A_NWS_MAG_00012__testmultiplegenomes.RAST.CDS.1544

3. 5 amino 6 5 phosphoribitylaminouracil NADP plus 1 oxidoreductase, EC 1.1.1.193
   NADP+ + 5-Amino-6-(5'-phosphoribitylamino)uracil ⇌ H+ + NADPH + 5-Amino-6-(5'-phosphoribosylamino)uracil  (cytosol)
   Genes: Aliivibrio_salmonicida_A_NWS_MAG_00012__testmultiplegenomes.RAST.CDS.1544

4. D ribulose 5 phosphate formate lyase L 3 4 dihydroxybutan 2 one 4 phosphate forming, EC 4.1.99.12
   D-Ribulose 5-phosphate → H+ + Formate + 3,4-dihydroxy-2-butanone 4-phosphate  (cytosol)
   Genes: Aliivibrio_salmonicida_A_NWS_MAG_00012__testmultiplegenomes.RAST.CDS.1542

5. 5 amino 6 D ribitylaminouracil butanedionetransferase, EC 2.5.1.78
   4-(1-D-Ribitylamino)-5-aminouracil + 3,4-dihydroxy-2-butanone 4-phosphate → 2 H2O + H+ + Phosphate + 6,7-Dimethyl-8-(1-D-ribityl)lumazine  (cytosol)
   Genes: Aliivibrio_salmonicida_A_NWS_MAG_00012__testmultiplegenomes.RAST.CDS.1541

6. 6 7 Dimethyl 8 1 D ribityllumazine 6 7 dimethyl 8 1 D ribityllumazine 2 3 butanediyltransferase, EC 2.5.1.9
   H+ + 2 6,7-Dimethyl-8-(1-D-ribityl)lumazine → Riboflavin + 4-(1-D-Ribitylamino)-5-aminouracil  (cytosol)
   Genes: Aliivibrio_salmonicida_A_NWS_MAG_00012__testmultiplegenomes.RAST.CDS.1543

7. ATP riboflavin 5 phosphotransferase, EC 2.7.1.26
   ATP + Riboflavin ⇌ H+ + ADP + FMN  (cytosol)
   Genes: Aliivibrio_salmonicida_A_NWS_MAG_00012__testmultiplegenomes.RAST.CDS.1871

8. ATP FMN adenylyltransferase, EC 2.7.7.2
   ATP + FMN → Diphosphate + FAD  (cytosol)
   Genes: Aliivibrio_salmonicida_A_NWS_MAG_00012__testmultiplegenomes.RAST.CDS.1871

9. 2 5 diamino 6 ribitylamino 43H pyrimidinone 5 phosphate deaminase, EC 3.5.4.-
   H2O + H+ + 2,5-diamino-6-ribitylamino-4(3H)-pyrimidinone 5'-phosphate → Ammonium + 5-Amino-6-(5'-phosphoribitylamino)uracil  (cytosol)
   Genes: Aliivibrio_salmonicida_A_NWS_MAG_00012__testmultiplegenomes.RAST.CDS.1544